One subsystem of Model Exported from COBRA Toolbox (emilpaulitz/PCM), a genome-scale metabolic model of an organism or community that the file does not name: 28 reactions and 17 genes.

- Adenosine 5-diphosphate + Phosphoenolpyruvate + H+, proton + 0.00453322 prot_G00320 + 0.00651486 prot_G00918 → Adenosine 5-triphosphate + Pyruvate in the chloroplast. Pyr kinase (EC 2.7.1.40), encoded by ATCol_0_1G38420 and ATCol_0_3G31320.
- H2O, water + Adenosine 5-triphosphate + Pyruvate + 0.448643 prot_standard → Adenosine 5-monophosphate + Orthophosphate + Phosphoenolpyruvate + 2 H+, proton in the chloroplast. ATP:pyruvate,water phosphotransferase (EC 2.7.9.2), no gene assigned. Evidence and GPR from Uniprot or BRENDA
- Adenosine 5-diphosphate + Phosphoenolpyruvate + H+, proton + 0.00651486 prot_G00918 + 0.00459929 prot_G01310 → Adenosine 5-triphosphate + Pyruvate in the chloroplast. Pyr kinase (EC 2.7.1.40), encoded by ATCol_0_3G31320 and ATCol_0_5G50560.
- Adenosine 5-triphosphate + H+, proton + D-Fructose 6-phosphate + 0.226403 prot_G00535 → Adenosine 5-diphosphate + Fructose 1,6-bisphosphate in the chloroplast. ATP:D-fructose-6-phosphate 1-phosphotransferase (EC 2.7.1.11), encoded by ATCol_0_2G28080.
- Adenosine 5-diphosphate + 3-Phospho-D-glyceroyl phosphate + 0.00435667 prot_G00099 → Adenosine 5-triphosphate + 3-Phosphoglycerate in the chloroplast. ATP:3-phospho-D-glycerate 1-phosphotransferase (reversible) (EC 2.7.2.3), encoded by ATCol_0_1G50140.
- Adenosine 5-triphosphate + H+, proton + D-Fructose 6-phosphate + 0.226306 prot_G01220 → Adenosine 5-diphosphate + Fructose 1,6-bisphosphate in the chloroplast. ATP:D-fructose-6-phosphate 1-phosphotransferase (EC 2.7.1.11), encoded by ATCol_0_5G58700.
- Adenosine 5-diphosphate + 3-Phospho-D-glyceroyl phosphate + 0.00436922 prot_G00789 → Adenosine 5-triphosphate + 3-Phosphoglycerate in the chloroplast. ATP:3-phospho-D-glycerate 1-phosphotransferase (reversible) (EC 2.7.2.3), encoded by ATCol_0_3G21090.
- Adenosine 5-triphosphate + 3-Phosphoglycerate + 0.135432 prot_G00099 → Adenosine 5-diphosphate + 3-Phospho-D-glyceroyl phosphate in the chloroplast. ATP:3-phospho-D-glycerate 1-phosphotransferase (EC 2.7.2.3), encoded by ATCol_0_1G50140.
- NADH + H+, proton + 3-Phospho-D-glyceroyl phosphate + 0.140667 prot_G00037 → Orthophosphate + Glyceraldehyde 3-phosphate + NAD+ in the chloroplast. D-glyceraldehyde-3-phosphate:NAD+ oxidoreductase (phosphorylating) (reversible) (EC 1.2.1.12, 1.2.1.59), encoded by ATCol_0_1G24610.
- Glyceraldehyde 3-phosphate + 0.00227774 prot_G00497 → glycerone phosphate in the chloroplast. D-glyceraldehyde-3-phosphate aldose-ketose-isomerase (EC 5.3.1.1), encoded by ATCol_0_2G27000.
- glycerone phosphate + 0.00711163 prot_G00497 → Glyceraldehyde 3-phosphate in the chloroplast. D-glyceraldehyde-3-phosphate aldose-ketose-isomerase (reversible) (EC 5.3.1.1), encoded by ATCol_0_2G27000.
- Orthophosphate + Glyceraldehyde 3-phosphate + NAD+ + 0.0862292 prot_G00037 → NADH + H+, proton + 3-Phospho-D-glyceroyl phosphate in the chloroplast. D-glyceraldehyde-3-phosphate:NAD+ oxidoreductase (phosphorylating) (EC 1.2.1.12, 1.2.1.59), encoded by ATCol_0_1G24610.
- NADH + H+, proton + 3-Phospho-D-glyceroyl phosphate + 0.140475 prot_G00163 → Orthophosphate + Glyceraldehyde 3-phosphate + NAD+ in the chloroplast. D-glyceraldehyde-3-phosphate:NAD+ oxidoreductase (phosphorylating) (reversible) (EC 1.2.1.12, 1.2.1.59), encoded by ATCol_0_1G69980.
- Orthophosphate + Glyceraldehyde 3-phosphate + NAD+ + 0.0861111 prot_G00163 → NADH + H+, proton + 3-Phospho-D-glyceroyl phosphate in the chloroplast. D-glyceraldehyde-3-phosphate:NAD+ oxidoreductase (phosphorylating) (EC 1.2.1.12, 1.2.1.59), encoded by ATCol_0_1G69980.
- 4 H+, proton + glycerone phosphate + Glyceraldehyde 3-phosphate + 1.22417 prot_G00567 → Fructose 1,6-bisphosphate in the chloroplast. D-fructose-1,6-bisphosphate D-glyceraldehyde-3-phosphate-lyase (glycerone-phosphate-forming) (reversible) (EC 4.1.2.13), encoded by ATCol_0_2G15630.
- H2O, water + Fructose 1,6-bisphosphate + 4.18011 prot_G00670 → Orthophosphate + 2 H+, proton + D-Fructose 6-phosphate in the chloroplast. D-Fructose-1,6-bisphosphate 1-phosphohydrolase (EC 3.1.3.11), encoded by ATCol_0_3G48060.
- 4 H+, proton + glycerone phosphate + Glyceraldehyde 3-phosphate + 1.24014 prot_G00574 → Fructose 1,6-bisphosphate in the chloroplast. D-fructose-1,6-bisphosphate D-glyceraldehyde-3-phosphate-lyase (glycerone-phosphate-forming) (reversible) (EC 4.1.2.13), encoded by ATCol_0_2G27150.
- Fructose 1,6-bisphosphate + 0.151835 prot_G00567 → 4 H+, proton + glycerone phosphate + Glyceraldehyde 3-phosphate in the chloroplast. D-fructose-1,6-bisphosphate D-glyceraldehyde-3-phosphate-lyase (glycerone-phosphate-forming) (EC 4.1.2.13), encoded by ATCol_0_2G15630.
- 4 H+, proton + glycerone phosphate + Glyceraldehyde 3-phosphate + 1.24274 prot_G01026 → Fructose 1,6-bisphosphate in the chloroplast. D-fructose-1,6-bisphosphate D-glyceraldehyde-3-phosphate-lyase (glycerone-phosphate-forming) (reversible) (EC 4.1.2.13), encoded by ATCol_0_4G49800.
- Fructose 1,6-bisphosphate + 0.153816 prot_G00574 → 4 H+, proton + glycerone phosphate + Glyceraldehyde 3-phosphate in the chloroplast. D-fructose-1,6-bisphosphate D-glyceraldehyde-3-phosphate-lyase (glycerone-phosphate-forming) (EC 4.1.2.13), encoded by ATCol_0_2G27150.
- Fructose 1,6-bisphosphate + 0.154139 prot_G01026 → 4 H+, proton + glycerone phosphate + Glyceraldehyde 3-phosphate in the chloroplast. D-fructose-1,6-bisphosphate D-glyceraldehyde-3-phosphate-lyase (glycerone-phosphate-forming) (EC 4.1.2.13), encoded by ATCol_0_4G49800.
- Adenosine 5-triphosphate + 3-Phosphoglycerate + 0.135823 prot_G00789 → Adenosine 5-diphosphate + 3-Phospho-D-glyceroyl phosphate in the chloroplast. ATP:3-phospho-D-glycerate 1-phosphotransferase (EC 2.7.2.3), encoded by ATCol_0_3G21090.
- 3-Phosphoglycerate + 0.0163805 prot_G00091 → 2-Phosphoglycerate in the chloroplast. D-phosphoglycerate 2,3-phosphomutase (reversible) (EC 5.4.2.11, 5.4.2.12), encoded by ATCol_0_1G29980.
- 2-Phosphoglycerate + 0.05175 prot_G00386 → H2O, water + Phosphoenolpyruvate in the chloroplast. 2-phospho-D-glycerate hydro-lyase (phosphoenolpyruvate-forming) (EC 4.2.1.11), encoded by ATCol_0_1G64940.
- H2O, water + Phosphoenolpyruvate + 0.349354 prot_G00386 → 2-Phosphoglycerate in the chloroplast. 2-phospho-D-glycerate hydro-lyase (phosphoenolpyruvate-forming) (reversible) (EC 4.2.1.11), encoded by ATCol_0_1G64940.
- 2-Phosphoglycerate + 0.00271302 prot_G00091 → 3-Phosphoglycerate in the chloroplast. D-phosphoglycerate 2,3-phosphomutase (EC 5.4.2.11, 5.4.2.12), encoded by ATCol_0_1G29980.
- 3-Phosphoglycerate + 0.016358 prot_G00336 → 2-Phosphoglycerate in the chloroplast. D-phosphoglycerate 2,3-phosphomutase (reversible) (EC 5.4.2.11, 5.4.2.12), encoded by ATCol_0_1G68600.
- 2-Phosphoglycerate + 0.00270929 prot_G00336 → 3-Phosphoglycerate in the chloroplast. D-phosphoglycerate 2,3-phosphomutase (EC 5.4.2.11, 5.4.2.12), encoded by ATCol_0_1G68600.

Subsystem: MetaCyc:glycolysis II (from fructose 6-phosphate)